Starch and sucrose metabolism in Escherichia coli EC1736
Subsystem of AGORA2 Escherichia coli EC1736, a genome-scale metabolic model of Escherichia coli EC1736, version 2.01. It holds 27 reactions and 28 genes.

1. 1,4-beta-D-Glucan glucohydrolase, EC 3.2.1.21
   cellobiose + Water -> 2 D-glucose  (cytosol)
   Genes: WP_000871478.1

2. beta-glucosidase (methyl-alpha-D-glucoside), EC 3.2.1.21
   Water + alpha-Methyl-D-glucoside <-> D-glucose + methanol  (cytosol)
   Genes: WP_000871478.1

3. beta-glucosidase, EC 3.2.1.21
   Water + beta-Methylglucoside <-> D-glucose + methanol  (cytosol)
   Genes: WP_000871478.1

4. Maltose phosphorylase, EC 2.4.1.8
   Maltose + hydrogenphosphate <-> beta D-Glucose 1-phosphate + D-glucose  (cytosol)
   Genes: ECEC1736_RS16500 and ECEC1736_RS16500

5. alpha,alpha-Trehalose:orthophosphate beta-D-glucosyltransferase, EC 2.4.1.64
   hydrogenphosphate + Trehalose <-> beta D-Glucose 1-phosphate + D-glucose  (cytosol)
   Genes: ECEC1736_RS16500 and ECEC1736_RS16500

6. Sucrose:sucrose 1F-beta-D-fructosyltransferase
   2 Sucrose <-> 1F-beta-D-Fructosylsucrose + D-glucose  (cytosol)
   Genes: WP_001301736.1 or ECEC1736_RS20125

7. beta-glucoside kinase, cellobiose kinase
   ATP + cellobiose -> 6-Phospho-beta-D-glucosyl-(1,4)-D-glucose + ADP + proton  (cytosol)
   Genes: WP_001116562.1 or ECEC1736_RS18490

8. glycogen synthase (ADPGlc), EC 2.4.1.21
   ADP alpha-D-glucoside(2-) -> ADP + Glycogen + proton  (cytosol)
   Genes: ECEC1736_RS05625

9. glycogen phosphorylase
   Glycogen + hydrogenphosphate -> D-Glucose 1-phosphate  (cytosol)
   Genes: ECEC1736_RS05695 or (WP_000081903.1 or ECEC1736_RS05630 or WP_000993447.1)

10. 3 phospho D glyceroyl phosphate alpha D glucose 1 phosphate 6 phosphotransferase
   3-Phospho-D-glyceroyl phosphate + D-Glucose 1-phosphate -> 3-Phospho-D-glycerate + Alpha-D-Glucose 1,6-bisphosphate  (cytosol)
   Genes: ECEC1736_RS02830

11. D Glucose 1 phosphate D glucose 1 phosphate 6 phosphotransferase irreversible
   2 D-Glucose 1-phosphate + proton -> Alpha-D-Glucose 1,6-bisphosphate + D-glucose  (cytosol)
   Genes: WP_001301733.1

12. Maltodextrin phosphorylase (maltopentaose), EC 2.4.1.1
   maltopentaose + hydrogenphosphate <-> D-Glucose 1-phosphate + Maltotetraose  (cytosol)
   Genes: ECEC1736_RS05695

13. Maltodextrin phosphorylase (maltohexaose), EC 2.4.1.1
   Maltohexaose + hydrogenphosphate <-> D-Glucose 1-phosphate + maltopentaose  (cytosol)
   Genes: ECEC1736_RS05695

14. Maltodextrin phosphorylase (maltoheptaose), EC 2.4.1.1
   maltoheptaose + hydrogenphosphate <-> D-Glucose 1-phosphate + Maltohexaose  (cytosol)
   Genes: ECEC1736_RS05695

15. Amylomaltase (maltohexaose), EC 2.4.1.25
   Maltose + Maltohexaose -> D-glucose + maltoheptaose  (cytosol)
   Genes: ECEC1736_RS05700

16. Amylomaltase (maltopentaose), EC 2.4.1.25
   Maltose + maltopentaose -> D-glucose + Maltohexaose  (cytosol)
   Genes: ECEC1736_RS05700

17. Amylomaltase (maltotetraose), EC 2.4.1.25
   Maltose + Maltotetraose -> D-glucose + maltopentaose  (cytosol)
   Genes: ECEC1736_RS05700

18. maltose-6-phosphate hydrolase, EC 3.2.1.122
   Water + Maltose 6-phosphate -> D-Glucose 6-phosphate + D-glucose  (cytosol)
   Genes: ECEC1736_RS03930

19. alpha,alpha-trehalose-phosphate synthase (UDP-forming), EC 2.4.1.15
   D-Glucose 6-phosphate + UDPglucose -> proton + alpha,alpha-Trehalose 6-phosphate + UDP  (cytosol)
   Genes: ECEC1736_RS13740

20. trehalose-6-phosphate hydrolase, EC 3.2.1.93
   Water + alpha,alpha-Trehalose 6-phosphate -> D-Glucose 6-phosphate + D-glucose  (cytosol)
   Genes: ECEC1736_RS01165

21. trehalose-phosphatase, EC 3.1.3.12
   Water + alpha,alpha-Trehalose 6-phosphate -> hydrogenphosphate + Trehalose  (cytosol)
   Genes: ECEC1736_RS13735

22. maltose trehalose isomerase, EC 5.4.99.16
   Trehalose <-> Maltose  (cytosol)
   Genes: WP_000064252.1 or ECEC1736_RS07965

23. Amylomaltase (maltotriose), EC 2.4.1.25
   Maltose + maltotriose -> D-glucose + Maltotetraose  (cytosol)
   Genes: ECEC1736_RS05700

24. Alpha-Glucosidase, EC 3.2.1.20
   Water + Maltose -> 2 D-glucose  (cytosol)
   Genes: (WP_000380861.1 or WP_000695517.1) or ECEC1736_RS22855

25. maltose O-acetyltransferase, EC 2.3.1.79
   Acetyl-CoA + Maltose <-> Acetyl-maltose + Coenzyme A  (cytosol)
   Genes: ECEC1736_RS22560 or WP_000102553.1

26. Alpha, Alpha-Trehalase, EC 3.2.1.28
   Water + Trehalose -> 2 D-glucose  (cytosol)
   Genes: WP_000934216.1 or ECEC1736_RS05025

27. UDPglucose Pyrophosphohydrolase, EC 3.6.1.45, 3.6.1.8, 3.6.1.9
   Water + UDPglucose -> D-Glucose 1-phosphate + 2 proton + UMP  (cytosol)
   Genes: ECEC1736_RS22460